AGORA 1.03 Paracoccus yeei ATCC BAA-599: CoA synthesis
Organism: Paracoccus yeei ATCC BAA-599
11 reactions and 10 genes.

1. acyl-carrier protein synthase, EC 2.7.8.7
   apoprotein + Coenzyme A => acyl carrier protein + proton + adenosine 3,5-bismonophosphate(4-)  (cytosol)
   Genes: g.242186.CDS.1033 or g.242186.CDS.3464

2. 2 dehydropantoate formaldehyde lyase 3 methyl 2 oxobutanoate forming
   2-Dehydropantoate <=> 3-methyl-2-oxobutanoate + formaldehyde  (cytosol)
   Genes: g.242186.CDS.1927

3. 3-methyl-2-oxobutanoate hydroxymethyltransferase, EC 2.1.2.11
   3-methyl-2-oxobutanoate + Water + 5,10-Methylenetetrahydrofolate => 2-Dehydropantoate + 5,6,7,8-Tetrahydrofolate  (cytosol)
   Genes: g.242186.CDS.1074 or g.242186.CDS.1927

4. 2 dehydropantoate 2 reductase
   2-Dehydropantoate + proton + Nicotinamide adenine dinucleotide phosphate - reduced <=> Nicotinamide adenine dinucleotide phosphate + (R)-Pantoate  (cytosol)
   Genes: g.242186.CDS.1783

5. pantothenate synthase, EC 6.3.2.1
   beta-alanine + ATP + (R)-Pantoate => AMP + proton + (R)-Pantothenate + Diphosphate  (cytosol)
   Genes: g.242186.CDS.1036

6. Pantothenate Kinase, EC 2.7.1.33
   ATP + (R)-Pantothenate => D-4-Phosphopantothenate + ADP + proton  (cytosol)
   Genes: g.242186.CDS.160

7. Phosphopantothenate-Cysteine Ligase, EC 6.3.2, 6.3.2.5
   D-4-Phosphopantothenate + ATP + L-cysteine => N-((R)-4-Phosphopantothenoyl)-L-cysteine + AMP + proton + Diphosphate  (cytosol)
   Genes: g.242186.CDS.95

8. Phosphopantothenoylcysteine Decarboxylase, EC 4.1.1.36
   N-((R)-4-Phosphopantothenoyl)-L-cysteine + proton => carbon dioxide + Pantetheine 4-phosphate  (cytosol)
   Genes: g.242186.CDS.95 and g.242186.CDS.95

9. Phosphopantetheine Adenylyltransferase (Ec 2.7.7.3)
   ATP + proton + Pantetheine 4-phosphate => Dephospho-CoA + Diphosphate  (cytosol)
   Genes: g.242186.CDS.266

10. Dephospho Coenzyme A Kinase, EC 2.7.1.24
   ATP + Dephospho-CoA => ADP + Coenzyme A + proton  (cytosol)
   Genes: g.242186.CDS.3574

11. (R)-4-Phosphopantothenate:L-Cysteine Ligase Ec:6.3.2.5
   D-4-Phosphopantothenate + CTP + L-cysteine => N-((R)-4-Phosphopantothenoyl)-L-cysteine + CMP + proton + Diphosphate  (cytosol)
   Genes: g.242186.CDS.95